One subsystem of universe_archaea (cdanielmachado/carveme), a genome-scale metabolic model of an organism or community that the file does not name: 3 reactions.
The model file names no subsystems; reactions are grouped by the subsystem or pathway that their identifiers have in BiGG, VMH, KEGG or MetaCyc, so a group may be only a fragment of its pathway.

1. R Propane 1 2 diol dehydratase
   (R)-Propane-1,2-diol → H2O + Propanal  (cytosol)

2. Alcohol dehydrogenase Propanal, EC 1.1.1.1, 1.1.1.2, 1.1.1.202, 1.1.1.21, 1.1.1.51
   H+ + NADH + Propanal ⇌ NAD+ + 1-Propanol  (cytosol)

3. Methylmalonate-semialdehyde dehydrogenase (propanol), EC 1.2.1.87
   CoA + NAD+ + Propanal → H+ + NADH + Propanoyl-CoA  (cytosol)

Subsystem: 1 2 Propanediol Catabolism